Phosphotransferase system (PTS) - Corynebacterium diphtheriae INCA 402
KEGG pathway cdh02060
Organism: Corynebacterium diphtheriae INCA 402 (Prokaryotes > Bacteria > Actinomycetota > Corynebacterium)
Derived from the reference map by orthology, which does not show that the pathway is active here.
Class: Environmental Information Processing > Membrane transport

The phosphoenolpyruvate (PEP)-dependent phosphotransferase system (PTS) is a major mechanism used by bacteria for uptake of carbohydrates, particularly hexoses, hexitols, and disaccharides, where the source of energy is from PEP. The PTS consists of two general components, enzyme I (EI) and histidine phosphocarrier protein (HPr), and of membrane-bound sugar specific permeases (enzymes II). Each enzyme II (EII) complex consists of one or two hydrophobic integral membrane domains (domains C and D) and two hydrophilic domains (domains A and B). EII complexes may exist as distinct proteins or as a single multidomain protein. The PTS catalyzes the uptake of carbohydrates and their conversion into their respective phosphoesters during transport. There are four successive phosphoryl transfers in the PTS. Initial autophosphorylation of EI, using PEP as a substrate, is followed by transfer of the phosphoryl group from EI to HPr. EIIA catalyzes the self-phosphoryl transfer from HPr after which the phosphoryl group is transferred to histidine or cysteine residues of EIIB. The sugar is transported through the membrane-bound EIIC and is phosphorylated by the appropriate sugar-specific EIIB.

Interactions and regulation (reference wiring, genes placed by orthology)
* Key: -> activation, -| inhibition, => induced expression, =| repressed expression, --- binding, -+- dissociation, ..> indirect effect, -/- lost interaction, ... state change.
* ptsI -> ptsH (phosphorylation)
* ptsH -> ptsG; the complex of ulaA + CDB402_2192 [ulaC] (phosphorylation)
* ptsG is linked to Arbutin 6-phosphate/Salicin 6-phosphate (relation type not given)
* The complex of ulaA + CDB402_2192 [ulaC] is linked to L-Ascorbate 6-phosphate (relation type not given)
* fruK is linked to beta-D-Fructose 1,6-bisphosphate (relation type not given)
* Arbutin/Salicin is linked to ptsG (relation type not given)
* Ascorbate is linked to the complex of ulaA + CDB402_2192 [ulaC] (relation type not given)

Genes
* ptsI (CDB402_1339): phosphoenolpyruvate:sugar phosphotransferase system enzyme I (PTS system) [K08483; EC 2.7.3.9]
* ptsH (CDB402_1345): phosphocarrier protein Hpr [K02784]
* ptsG (CDB402_1038): PTS system, glucose-specific IIABC component [K02757; EC 2.7.1.-]
* CDB402_2192: putative phosphotransferase system protein [K02821; EC 2.7.1.194]
* ulaA (CDB402_2193): ascorbate-specific PTS system enzyme IIC [K03475]
* fruK (CDB402_1341): phosphofructokinase [K00882; EC 2.7.1.56]
